Path2Models BMID000000141441: Methane metabolism
Organism: Lactobacillus plantarum (strain ST-III)
16 reactions and 33 genes.
The model assigns no subsystems; reactions are grouped by the KEGG pathway of their KEGG reaction, so a group may be only a fragment of its pathway. Arrows are two-way because the pipeline did not curate directions.

1. D-fructose-1,6-bisphosphate D-glyceraldehyde-3-phosphate-lyase (glycerone-phosphate-forming), EC 4.1.2.13
   D-fructofuranose 1,6-bisphosphate(4-) ⇌ D-glyceraldehyde 3-phosphate + glycerone phosphate  (intracellular)
   Genes: LPST_C0275

2. ATP:glycerone phosphotransferase, EC 2.7.1.29
   H(+) + ADP + glycerone phosphate ⇌ ATP + glycerone  (intracellular)
   Genes: LPST_C0134 or LPST_C0135 or LPST_C0136

3. ATP:D-fructose-6-phosphate 1-phosphotransferase, EC 2.7.1.11
   H(+) + D-fructofuranose 1,6-bisphosphate(4-) + ADP ⇌ ATP + beta-D-fructofuranose 6-phosphate(2-)  (intracellular)
   Genes: LPST_C1524

4. D-Fructose-1,6-bisphosphate 1-phosphohydrolase, EC 3.1.3.11
   H2O + D-fructofuranose 1,6-bisphosphate(4-) ⇌ beta-D-fructofuranose 6-phosphate(2-) + phosphate  (intracellular)
   Genes: LPST_C1524

5. 3-Phosphoserine:2-oxoglutarate aminotransferase, EC 2.6.1.52
   2-oxoglutarate + O-phospho-L-serine ⇌ 3-phospho-hydroxypyruvate + L-glutamate  (intracellular)
   Genes: LPST_C0166

6. 3-Phospho-D-glycerate:NAD+ 2-oxidoreductase, EC 1.1.1.95
   H(+) + NADH(2-) + 3-phospho-hydroxypyruvate ⇌ 3-phospho-D-glycerate + NAD(+)  (intracellular)
   Genes: LPST_C0165

7. 2-Phospho-D-glycerate 2,3-phosphomutase, EC 5.4.2.1, 5.4.2.4
   3-phospho-D-glycerate ⇌ 2-phospho-D-glycerate  (intracellular)
   Genes: LPST_C0167 or LPST_C0499 or LPST_C0706 or LPST_C0707 or LPST_C0782 or LPST_C1429 or LPST_C1789 or LPST_C2290 or LPST_C2354 or LPST_C2606

8. 2-phospho-D-glycerate hydro-lyase (phosphoenolpyruvate-forming), EC 4.2.1.11
   H2O + phosphoenolpyruvate ⇌ 2-phospho-D-glycerate  (intracellular)
   Genes: LPST_C0617 or LPST_C1543

9. acetyl-CoA:phosphate acetyltransferase, EC 2.3.1.8
   CoA + acetyl phosphate(2-) ⇌ acetyl-CoA(4-) + phosphate  (intracellular)
   Genes: LPST_C0630

10. pyruvate:ferredoxin 2-oxidoreductase (CoA-acetylating), EC 1.2.7.-, 1.2.7.1
   H(+) + CO(2) + reduced ferredoxin + acetyl-CoA(4-) ⇌ CoA + oxidized ferredoxin + pyruvate  (intracellular)
   Genes: LPST_C1775 or LPST_C1776 or LPST_C1777 or LPST_C1778 or LPST_C2137 or LPST_C2728

11. ATP:pyruvate,water phosphotransferase, EC 2.7.9.2
   H2O + pyruvate + ATP ⇌ 2 H(+) + AMP + phosphoenolpyruvate + phosphate  (intracellular)
   Genes: LPST_C1535 or LPST_C1523

12. phosphate:oxaloacetate carboxy-lyase (adding phosphate;phosphoenolpyruvate-forming), EC 4.1.1.31
   H(+) + oxaloacetate + phosphate ⇌ CO(2) + H2O + phosphoenolpyruvate  (intracellular)
   Genes: LPST_C2797

13. ATP:acetate phosphotransferase, EC 2.7.2.1, 2.7.2.15
   acetyl phosphate(2-) + ADP ⇌ acetate + ATP  (intracellular)
   Genes: LPST_C0172 or LPST_C0255 or LPST_C1858

14. 5,10-Methylenetetrahydrofolate:glycine hydroxymethyltransferase, EC 2.1.2.1
   (6R)-5,10-methylenetetrahydrofolate + H2O + glycine ⇌ L-serine + (6S)-5,6,7,8-tetrahydrofolate  (intracellular)
   Genes: LPST_C1975

15. 5,10-methylenetetrahydromethanopterin:glycine hydroxymethyltransferase, EC 2.1.2.-, 2.1.2.1
   H2O + glycine + 5,10-methylenetetrahydromethanopterin(3-) ⇌ L-serine + 5,6,7,8-tetrahydromethanopterin(3-)  (intracellular)
   Genes: LPST_C1975

16. L-Serine:glyoxylate aminotransferase, EC 2.6.1.45
   L-serine + glyoxylate ⇌ glycine + 3-hydroxypyruvate  (intracellular)
   Genes: LPST_C1975